NT5052 (franciscozorrilla/melanie_screen_GEMs), a genome-scale metabolic model of an organism or community that the file does not name: subsystems with one or two reactions
The model file names no subsystems; reactions are grouped by the subsystem or pathway that their identifiers have in BiGG, VMH, KEGG or MetaCyc, so a group may be only a fragment of its pathway.

- ATP + 2 H+ + 2-Dehydro-D-gluconate => ADP + 6-Phospho-2-dehydro-D-gluconate in the cytosol. Dehydrogluconokinase (EC 2.7.1.13), no gene assigned.
- NADPH + 6-Phospho-2-dehydro-D-gluconate <=> 6-Phospho-D-gluconate + 2 H+ + NADP+ in the cytosol. Phosphogluconate 2 dehydrogenase (EC 1.1.1.43), encoded by NZ_JADNLF010000001_1_161.
Subsystem: Glycolysis

- H2O + 3'-UMP => Phosphate + Uridine in the cytosol. 3  nucleotidase  3  UMP (EC 3.1.3.6), encoded by NZ_JADNLF010000004_1_74.
Subsystem: Nucleotides and nucleic acids

- 5-Carboxymethyl-2-hydroxymuconate => 5-Carboxy-2-oxohept-3-enedioate in the cytosol. 5 carboxymethyl 2 hydroxymuconate delta isomerase (EC 5.3.3.10), no gene assigned.
- 2-Hydroxyhepta-2-4-dienedioate <=> 2-Oxohept-3-ene-1,7-dioate in the cytosol. 2-hydroxyhepta-2,4-diene-1,7-dioate isomerase, encoded by NZ_JADNLF010000002_1_44.
Subsystem: Tyrosine metabolism

- ATP + CoA + Propionate (n-C3:0) => AMP + Propanoyl-CoA + Diphosphate in the cytosol. Acetyl-CoA synthase (propionate) (EC 6.2.1.17), encoded by NZ_JADNLF010000017_1_41.
- ATP + Bicarbonate + Propanoyl-CoA => ADP + H+ + (S)-Methylmalonyl-CoA + Phosphate in the cytosol. Propionyl-CoA carboxylase (EC 6.4.1.3), encoded by NZ_JADNLF010000009_1_90.
Subsystem: Propanoate metabolism

- CoA + NAD+ + R Acetoin => Acetaldehyde + Acetyl-CoA + H+ + NADH in the cytosol. Acetoin dehydrogenase, encoded by NZ_JADNLF010000016_1_40.
Subsystem: Alternate Carbon, Butanediol Metabolism

- DAMP + DATP <=> 2 DADP in the cytosol. Adenylate kinase (d form), encoded by NZ_JADNLF010000002_1_187.
- ATP + H+ + Sulfate => Adenosine 5'-phosphosulfate + Diphosphate in the cytosol. Sulfate adenylyltransferase (EC 2.7.7.4), encoded by NZ_JADNLF010000004_1_117 and NZ_JADNLF010000004_1_118.
Subsystem: Nucleotides

- 5-amino-1-(5-phospho-D-ribosyl)imidazole + H2O => 4-Amino-5-hydroxymethyl-2-methylpyrimidine + Glycolaldehyde + 0.5 O2 + Phosphate in the cytosol. 4 amino 5 hydroxymethyl 2 methylpyrimidine synthetase, encoded by NZ_JADNLF010000003_1_106.
Subsystem: Coenzymes and prosthetic groups

- 5-amino-1-(5-phospho-D-ribosyl)imidazole + ATP + CO2 + H2O => 5-amino-1-(5-phospho-D-ribosyl)imidazole-4-carboxylate + ADP + 2 H+ + Phosphate in the cytosol. Phosphoribosylaminoimidazole carboxylase  ATP dependent, encoded by NZ_JADNLF010000001_1_385.
Subsystem: Purine metabolism (De novo)

- 5-amino-1-(5-phospho-D-ribosyl)imidazole + CO2 <=> 5-amino-1-(5-phospho-D-ribosyl)imidazole-4-carboxylate + H+ in the cytosol. Phosphoribosylaminoimidazole carboxylase (EC 4.1.1.21), encoded by NZ_JADNLF010000001_1_385.
Subsystem: IMP Biosynthesis

- D-Glyceraldehyde + H+ + NADPH => Glycerol + NADP+ in the cytosol. Alcohol dehydrogenase  glycerol  NADP (EC 1.1.1.72), encoded by NZ_JADNLF010000014_1_61.
- ATP + Dihydroxyacetone => ADP + Dihydroxyacetone phosphate + H+ in the cytosol. Dihydroxyacetone kinase (EC 2.7.1.29), encoded by NZ_JADNLF010000013_1_6.
Subsystem: Glycerolipid metabolism

- H2O + NAD+ + Indole 3 acetaldehyde => 2 H+ + NADH + Indole 3 acetate in the cytosol. Aldehyde dehydrogenase (indole-3-acetaldehyde, NAD) (EC 1.2.1.3), no gene assigned.
Subsystem: Tryptophan metabolism

- Allantoin [extracellular space] + H+ [extracellular space] <=> Allantoin [cytosol] + H+ [cytosol]. Allantoin transport in via proton symport, no gene assigned.
Subsystem: Purine metabolism

- Chorismate + Ammonium => Anthranilate + H+ + H2O + Pyruvate in the cytosol. Anthranilate synthase 2 (EC 4.1.3.27), encoded by NZ_JADNLF010000011_1_6 and NZ_JADNLF010000011_1_7.
Subsystem: Phenylalanine, tyrosine and tryptophan biosynthesis

- Beta-Alanine + Pyruvate <=> L-Alanine + Malonate semialdehyde in the cytosol. B alanine pyruvate aminotransferase (EC 2.6.1.18), no gene assigned.
Subsystem: beta-Alanine metabolism

- L-Aspartate + H+ => L-Alanine + CO2 in the cytosol. Aspartate 4-decarboxylase (EC 4.1.1.12), encoded by NZ_JADNLF010000013_1_67.
- Pyruvate + L-Serine <=> L-Alanine + Hydroxypyruvate in the cytosol. Serine-pyruvate aminotransferase (EC 2.6.1.51), no gene assigned.
Subsystem: Alanine, aspartate and glutamate metabolism

- CoA + 4 H+ + O-Succinylbenzoyl-CoA <=> Succinyl-CoA + Benzoyl-CoA in the cytosol. Benzoylsuccinyl-CoA thiolase, no gene assigned.
- 4 H+ + Succinyl-CoA + Benzoate <=> Succinate + Benzoyl-CoA in the cytosol. Succinyl:benzoate CoA transferase, no gene assigned.
Subsystem: Aromatic Compound degradation

- H2O + Cellulose (n=4 repeating units) => 2 Cellobiose in the cytosol. Celluase, no gene assigned.
Subsystem: Cellulose Metabolism

- H2O + Choline sulfate => Choline + H+ + Sulfate in the cytosol. CHOLINE-SULFATASE-RXN (EC 3.1.6.6), encoded by NZ_JADNLF010000002_1_72.
Subsystem: Alternate Carbon and Nitrogen source, Amines and Polyamines Metabolism

- 2 H+ [cytosol] + Menaquinol 8 [cytosol] + 0.5 O2 [cytosol] => H2O [cytosol] + Menaquinone 8 [cytosol] + 2 H+ [extracellular space]. CYTBD2, encoded by NZ_JADNLF010000003_1_174.
Subsystem: Redox Metabolism

- 2,3-Dihydrodipicolinate + H+ + NADH <=> NAD+ + 2,3,4,5-Tetrahydrodipicolinate in the cytosol. Dihydrodipicolinate reductase (NADH) reversible (EC 1.3.1.26), encoded by NZ_JADNLF010000005_1_214.
Subsystem: Lysine biosynthesis

- Dihydroneopterin => Glycolaldehyde + 2 Amino 4 hydroxy 6 hydroxymethyl 7 8 dihydropteridine in the cytosol. Dihydroneopterin aldolase, encoded by NZ_JADNLF010000001_1_113.
- Chorismate + Ammonium => 4-amino-4-deoxychorismate + H2O in the cytosol. PABB (EC 2.6.1.85), encoded by NZ_JADNLF010000007_1_43.
Subsystem: Folate biosynthesis

- (S)-Dihydroorotate + Menaquinone 6 <=> Orotate + Menaquinol 6 in the cytosol. DHORD3 (EC 1.3.3.1), no gene assigned.
Subsystem: UTP/CTP de novo Synthesis

- GTP + 3 H2O => Formate + 2 H+ + Diphosphate + 2 5 Diamino 6 hydroxy 4 5 phosphoribosylamino pyrimidine in the cytosol. GTP cyclohydrolase II, encoded by NZ_JADNLF010000014_1_105.
- H+ + H2O + 2 5 Diamino 6 hydroxy 4 5 phosphoribosylamino pyrimidine => 5-Amino-6-(5'-phosphoribosylamino)uracil + Ammonium in the cytosol. Diaminohydroxyphosphoribosylaminopyrimidine deaminase, encoded by NZ_JADNLF010000005_1_23 or NZ_JADNLF010000019_1_16.
Subsystem: Riboflavin metabolism

- 5,6-dihydrouracil + NADP+ <=> H+ + NADPH + Uracil in the cytosol. Dihydrouracil dehydrogenase (NADP) (EC 1.3.1.2), encoded by NZ_JADNLF010000012_1_3.
Subsystem: Pyrimidine catabolism

- Methanesulfonate + O2 + Flavin mononucleotide reduced => Formaldehyde + FMN + H+ + H2O + Sulfite in the cytosol. FmnRD dependent monooxygenase  methanesulfonate, no gene assigned.
- O2 + Taurine + Flavin mononucleotide reduced => FMN + H+ + H2O + Sulfite + Aminoacetaldehyde in the cytosol. FMN dependent monooxygenase  taurine, no gene assigned.
Subsystem: Phosphate and sulfur

- 2 Flavodoxin semi oxidized + NADPH => 2 Flavodoxin reduced + H+ + NADP+ in the cytosol. Flavodoxin reductase (NADPH), encoded by NZ_JADNLF010000009_1_168 or NZ_JADNLF010000016_1_44.
Subsystem: Iron uptake and metabolism

- FMN + H+ + NADPH => NADP+ + Flavin mononucleotide reduced in the cytosol. FMN reductase  NADPH dependent, encoded by NZ_JADNLF010000007_1_178.
Subsystem: Membrane bioenergetics

- H+ + NADP+ + 2 Reduced ferredoxin <=> NADPH + 2 Oxidized ferredoxin in the cytosol. Ferredoxin---NADP+ reductase (EC 1.18.1.2), encoded by NZ_JADNLF010000016_1_44.
Subsystem: Photosynthesis

- NADP+ + Reduced ferredoxin <=> H+ + NADPH + Oxidized ferredoxin in the cytosol. FRDO (EC 1.18.1.2), encoded by NZ_JADNLF010000001_1_252 and NZ_JADNLF010000001_1_253.
- 3 H+ [cytosol] + NADPH [cytosol] + Menaquinone 6 [cytosol] => NADP+ [cytosol] + 2 H+ [extracellular space] + Menaquinol 6 [cytosol]. NDH 1, encoded by NZ_JADNLF010000007_1_106 and NZ_JADNLF010000007_1_110.
Subsystem: Respiratory chain

- 5,6,7,8-Tetrahydrofolate + S Aminomethyldihydrolipoylprotein => 5,10-Methylenetetrahydrofolate + Ammonium + Dihydrolipolprotein in the cytosol. Glycine cleavage complex (EC 2.1.2.10), encoded by NZ_JADNLF010000006_1_140 or (NZ_JADNLF010000001_1_386 and NZ_JADNLF010000006_1_140).
Subsystem: One carbon pool by folate

- 3 H2O + Beta-1,3/1,4-glucan (Barley, n=4, Glc beta1->3,4 Glc) => 4 D-Glucose in the cytosol. Glucan hydrolysis by beta-1,4- and beta-1,3 glucosidase, encoded by NZ_JADNLF010000002_1_244 or NZ_JADNLF010000008_1_93 or NZ_JADNLF010000010_1_73.
- 5 H2O + Beta-1,3/1,4-glucan (Barley, n=6, Glc beta1->3,4 Glc) => 6 D-Glucose in the cytosol. Glucan hydrolysis by beta-1,4- and beta-1,3 glucosidase, encoded by NZ_JADNLF010000002_1_244 or NZ_JADNLF010000008_1_93 or NZ_JADNLF010000010_1_73.
Subsystem: Glucan Metabolism

- 4-Aminobutanoate [cytosol] + L-Glutamate [extracellular space] <=> L-Glutamate [cytosol] + 4-Aminobutanoate [extracellular space]. 4-aminobutyrate/glutamate antiport, encoded by NZ_JADNLF010000011_1_89.
Subsystem: Putative Transporters

- 2 Glyoxylate + H+ => 2-Hydroxy-3-oxopropanoate + CO2 in the cytosol. Glyoxalate carboligase (EC 4.1.1.47), encoded by NZ_JADNLF010000010_1_15.
- ATP + (R)-Glycerate => 3-Phospho-D-glycerate + ADP + H+ in the cytosol. Glycerate kinase (EC 2.7.1.31), encoded by NZ_JADNLF010000003_1_272.
Subsystem: Glyoxylate Metabolism

- 1124 H2O + Glycogen (n=1500 repeat units) (glc alpha 1,4/6 glc) => 750 D-Glucose + 375 Maltose in the extracellular space. Glycogen hydrolysis by samylases, encoded by NZ_JADNLF010000006_1_145.
Subsystem: Glycogen Metabolism

- Glycolate + O2 => Glyoxylate + Hydrogen peroxide in the cytosol. Glycolate oxidase (EC 1.1.3.15), no gene assigned.
Subsystem: Glyoxylate and dicarboxylate metabolism

- (R)-S-Lactoylglutathione <=> Reduced glutathione + Methylglyoxal in the cytosol. Glyoxalase I; Ni-dependent (EC 4.4.1.5), encoded by NZ_JADNLF010000012_1_71.
Subsystem: Calvin cycle/Pentose phosphate pathway

- Reduced glutathione + H2O => Cys-Gly + L-Glutamate in the cytosol. Glutathione hydralase (periplasmic) (EC 3.4.19, 3.4.19.13), no gene assigned.
Subsystem: Glutathione metabolism

- 2 H+ + NADH + Hydroxylamine => H2O + NAD+ + Ammonium in the cytosol. Hydroxylamine reductase (EC 1.7.99.1), encoded by NZ_JADNLF010000012_1_55.
- Nitrate + Reduced thioredoxin => H2O + Nitrite + Oxidized thioredoxin in the cytosol. NTRARz, encoded by NZ_JADNLF010000001_1_13.
Subsystem: Nitrite metabolism

- Acetyl-CoA + 20 H+ + 7 Malonyl-CoA + 14 NADPH => 7 CO2 + 8 CoA + 6 H2O + Hexadecanoate (n-C16:0) + 14 NADP+ in the cytosol. B-ketoacyl synthetase (palmitate, n-C16:0) (EC 2.3.1.85), encoded by (NZ_JADNLF010000002_1_3 and NZ_JADNLF010000005_1_185) or (NZ_JADNLF010000003_1_102 and NZ_JADNLF010000005_1_185 and NZ_JADNLF010000016_1_9).
Subsystem: Fatty acid elongation

- Menaquinol 8 + 2 Pyruvate + Dihydrolipoyl carrier protein LarG <=> 2 D-Lactate + Menaquinone 8 + Lipoyl carrier protein LarG in the cytosol. Lactate dehydrogenase, encoded by NZ_JADNLF010000001_1_386.
Subsystem: Anaplerotic Pathway

- H2O + Laminaribiose => 2 D-Glucose in the cytosol. Laminaribiase, encoded by NZ_JADNLF010000002_1_244 or NZ_JADNLF010000008_1_93.
- 14 H2O + Laminarin (n=30 repeat units, beta -1,3 glc) => 15 Laminaribiose in the extracellular space. Laminarinase (extracellular), encoded by NZ_JADNLF010000010_1_73.
Subsystem: Laminarine Metabolism

- D-Glucose 6-phosphate => 1D-myo-Inositol 1-phosphate in the cytosol. Myo Inositol 1 phosphate synthase (EC 5.5.1.4), encoded by NZ_JADNLF010000013_1_70.
Subsystem: Inositol phosphate metabolism

- 4.5 H+ [cytosol] + NADH [cytosol] + Ubiquinone-8 [cytosol] => NAD+ [cytosol] + Ubiquinol-8 [cytosol] + 3.5 H+ [extracellular space]. NADH dehydrogenase (ubiquinone-8 & 3.5 protons) (EC 1.6.5.3), encoded by NZ_JADNLF010000007_1_110.
Subsystem: Oxidoreduction of electron transfer metabolites

- H+ + Nicotinate + 5-Phospho-alpha-D-ribose 1-diphosphate => Nicotinate D-ribonucleotide + Diphosphate in the cytosol. NAPRTase (EC 2.4.2.11), encoded by NZ_JADNLF010000009_1_83.
Subsystem: Nicotinate and nicotinamide metabolism

- ATP + H2O => ADP + H+ + Phosphate in the cytosol. Nucleoside-triphosphatase (ATP) (EC 3.6.4.9), encoded by NZ_JADNLF010000001_1_66 or NZ_JADNLF010000006_1_188 or NZ_JADNLF010000007_1_13 or NZ_JADNLF010000007_1_71.
- ATP + H2O => ADP + H+ + Phosphate in the cytosol. ATP maintenance requirement (EC 3.6.1.15, 3.6.1.3, 3.6.1.5), spontaneous (no gene).
Subsystem: Biomass and maintenance functions

- 5 H+ + Nitrite + 2 Ferredoxin (reduced form 4:2) => H2O + 2 Ferredoxin (oxidized form 4:2) + Hydroxylamine in the cytosol. Nitrite Reductase (hydroxylamine forming), no gene assigned.
Subsystem: Nitrate Reduction Pathway

- ATP [cytosol] + H2O [cytosol] + Ornithine [extracellular space] => ADP [cytosol] + H+ [cytosol] + Ornithine [cytosol] + Phosphate [cytosol]. Ornithine transport via ABC system (EC 3.6.3.21), encoded by NZ_JADNLF010000004_1_88 or (NZ_JADNLF010000004_1_168 and NZ_JADNLF010000014_1_20).
Subsystem: ORN transport

- H+ + Pyruvate + Lipoamide => CO2 + S-Acetyldihydrolipoamide in the cytosol. Pyruvate dehydrogenase (lipoamide) (EC 1.2.4.1), encoded by NZ_JADNLF010000010_1_62.
- CoA + S-Acetyldihydrolipoamide <=> Acetyl-CoA + Dihydrolipoamide in the cytosol. Pyruvate dehydrogenase (dihydrolipoamide) reversible (EC 2.3.1.12), no gene assigned.
Subsystem: Gluconeogenesis

- ATP + Diphosphate => ADP + Inorganic triphosphate in the cytosol. Polyphosphate kinase, encoded by NZ_JADNLF010000003_1_5.
- ATP + Phosphate => ADP + Diphosphate in the cytosol. Polyphosphate kinase, encoded by NZ_JADNLF010000003_1_5.
Subsystem: Respiration

- O2 + Pyridoxine => Hydrogen peroxide + Pyridoxal in the cytosol. Pyridoxine oxidase (EC 1.4.3.5), encoded by NZ_JADNLF010000018_1_36.
Subsystem: Vitamin B6 metabolism

- 2 Hydrogen peroxide + Pyridoxamine => 2 H2O + Ammonium + 0.5 O2 + Pyridoxal in the cytosol. Pyridoxal oxidase (EC 1.4.3.5), encoded by NZ_JADNLF010000018_1_36.
Subsystem: Pyridoxine Metabolism

- H2O + Raffinose => D-Fructose + Melibiose in the cytosol. Raffinose hydrolyzing enzyme (EC 3.2.1.26), encoded by NZ_JADNLF010000008_1_91.
Subsystem: Raffinose Metabolism

- H2O + Raffinose => D-Fructose + Melibiose in the periplasm. Raffinose hydrolase (EC 3.2.1.26), encoded by NZ_JADNLF010000008_1_91.
Subsystem: Alternate Carbon source

- H+ [extracellular space] + D-Sorbitol [extracellular space] => H+ [cytosol] + D-Sorbitol [cytosol]. D sorbitol transport in via proton symport, encoded by NZ_JADNLF010000014_1_41.
Subsystem: Secondary transporters

- D-Fructose 6-phosphate + UDPglucose => H+ + Sucrose 6-phosphate + UDP in the cytosol. Sucrose phosphate synthase (EC 2.4.1.14), encoded by NZ_JADNLF010000011_1_20.
Subsystem: Glycogen and sucrose metabolism

- Succinate [cytosol] + Fumarate [extracellular space] <=> Fumarate [cytosol] + Succinate [extracellular space]. Succinate:fumarate antiporter, encoded by NZ_JADNLF010000012_1_84.
Subsystem: FUM transport

- 5 H+ + 3 NADPH + Sulfite => 3 H2O + Hydrogen sulfide + 3 NADP+ in the cytosol. Sulfite reductase (NADPH2) (EC 1.8.1.2), encoded by NZ_JADNLF010000012_1_57.
Subsystem: Sulfur metabolism

- DTDP-L-rhamnose + NADP+ <=> DTDP-4-dehydro-6-deoxy-L-mannose + H+ + NADPH in the cytosol. DTDP-4-dehydrorhamnose reductase (EC 1.1.1.133), encoded by NZ_JADNLF010000008_1_66.
Subsystem: Lipopolysaccharide biosynthesis

- Hydrogen peroxide + Reduced thioredoxin => 2 H2O + Oxidized thioredoxin in the cytosol. Hydrogen peroxide reductase (thioredoxin) (EC 1.11.1.16), encoded by NZ_JADNLF010000001_1_13 or (NZ_JADNLF010000004_1_248 and NZ_JADNLF010000006_1_183) or (NZ_JADNLF010000006_1_183 and NZ_JADNLF010000007_1_34).
Subsystem: Cofactor and Prosthetic Group Metabolism

- H2O + Thiamin => 4-Amino-5-hydroxymethyl-2-methylpyrimidine + 4-Methyl-5-(2-hydroxyethyl)-thiazole + H+ in the cytosol. Thiaminase (EC 3.5.99.2), no gene assigned.
Subsystem: Thiamine metabolism

- H2O + UDP-N-acetyl-D-glucosamine => N-Acetyl-D-mannosamine + H+ + UDP in the cytosol. UDP-N-acetyl-D-glucosamine 2-epimerase (Hydrolysis) (EC 5.1.3.7), encoded by NZ_JADNLF010000003_1_247.
Subsystem: Aminosugar metabolism